Arachidonic acid metabolism in Arabidopsis thaliana
Subsystem of Model Exported from COBRA Toolbox (LucianaMartins26/DielModels), a genome-scale metabolic model of Arabidopsis thaliana. It holds 5 reactions and 9 genes.

- H+_c Day + NADPH Day + Prostaglandin E2 Day → NADP+ Day + Prostaglandin F2alpha Day in the unknownCompartment3 Day. short-chain dehydrogenase/reductase (SDR) family protein (EC 1.1.1.189), no gene assigned.
- 5(S)-HPETE Day + 2 Glutathione Day → 5(S)-HETE Day + H2O_c Day + Oxidized glutathione Day in the unknownCompartment3 Day. glutathione peroxidase, putative (EC 1.11.1.9), encoded by GPX8 or GPX1 or GPX2 or GPX4 or GPX5 or GPX6 or GPX7.
- H2O_c Day + Leukotriene A4 Day → Leukotriene B4 Day in the unknownCompartment3 Day. leukotriene-A4 hydrolase-related protein (EC 3.3.2.6), encoded by AT5G13520.
- H2O_c Day + Leukotriene C4 Day → Glutamate Day + Leukotriene D4 Day in the unknownCompartment3 Day. gamma-glutamyltranspeptidase family protein (EC 2.3.2.2), encoded by GGT1.
- 15(S)-HPETE Day + 2 Glutathione Day → (15S)-15-Hydroxy-5,8,11-cis-13-trans-eicosatetraenoate Day + H2O_c Day + Oxidized glutathione Day in the unknownCompartment3 Day. glutathione peroxidase, putative (EC 1.11.1.9), encoded by GPX8 or GPX1 or GPX2 or GPX4 or GPX5 or GPX6 or GPX7.

Genes: AT5G13520, GGT1, GPX8, GPX1, GPX2, GPX4, GPX5, GPX6, GPX7